A KEGG organism pathway
Organism: Ochrobactrum sp. BTU1 (Prokaryotes > Bacteria > Alphaproteobacteria > Ochrobactrum)
Derived from the reference map by orthology, which does not show that the pathway is active here.
Only part of this genome's gene assignments is listed here.

Reaction sequence 1 (genes listed for only part of it):
(1) D-Glucose 1-phosphate => dTDP-glucose. dTTP + D-Glucose 1-phosphate <=> Diphosphate + dTDP-glucose (R02328, EC 2.7.7.24). Catalysed by glucose-1-phosphate thymidylyltransferase: rfbA (KMS41_11785).
(2) dTDP-glucose => dTDP-4-oxo-6-deoxy-D-glucose. dTDP-glucose <=> dTDP-4-oxo-6-deoxy-D-glucose + H2O (R06513, EC 4.2.1.46). Catalysed by dTDP-glucose 4,6-dehydratase: rfbB (KMS41_11795).
(3) dTDP-4-oxo-6-deoxy-D-glucose => dTDP-4-dehydro-beta-L-rhamnose. Reaction R06514.
(4) dTDP-4-dehydro-beta-L-rhamnose => dTDP-L-rhamnose. dTDP-L-rhamnose + NADP+ <=> dTDP-4-dehydro-beta-L-rhamnose + NADPH + H+ (R02777, EC 1.1.1.133). Catalysed by dTDP-4-dehydrorhamnose reductase: rfbD (KMS41_11800).

The pathway described above: Polyketide sugar unit biosynthesis - Ochrobactrum sp. BTU1
KEGG pathway occ00523
Class: Metabolism > Metabolism of terpenoids and polyketides

Modules complete in this genome:
  dTDP-L-Rha biosynthesis, Glc-1P => dTDP-L-Rha (M00793)
